gluconeogenesis I in an organism or community that the file does not name
Subsystem of CFT073 (PaulineGHG/aucomana), a genome-scale metabolic model of an organism or community that the file does not name. It holds 13 reactions and 27 genes.

reaction | equation | compartment | EC | gene rule | PMID
1.1.1.39-RXN: NAD-dependent malic enzyme | (S)-malate + NAD+ → pyruvate + CO2 + NADH | cytosol | - | c1912 | -
PEPSYNTH-RXN: Phosphoenolpyruvate synthase | H2O + ATP + pyruvate ⇌ 2 H+ + phosphate + phosphoenolpyruvate + AMP | cytosol | - | c2098 | -
2PGADEHYDRAT-RXN: Enolase | 2-phospho-D-glycerate ⇌ H2O + phosphoenolpyruvate | cytosol | - | (c1971) or (c3344) or (c4920) | -
3PGAREARR-RXN: Probable phosphoglycerate mutase 2 | 2-phospho-D-glycerate ⇌ 3-phospho-D-glycerate | cytosol | - | (c4438) or (c0831) or (c5482) | -
PHOSGLYPHOS-RXN: Phosphoglycerate kinase | 3-phospho-D-glycerate + ATP ⇌ 3-phospho-D-glyceroyl phosphate + ADP | cytosol | - | c3504 | -
GAPOXNPHOSPHN-RXN: Glyceraldehyde 3-phosphate dehydrogenase A | D-glyceraldehyde 3-phosphate + phosphate + NAD+ ⇌ H+ + 3-phospho-D-glyceroyl phosphate + NADH | cytosol | - | (c1843) or (c2184) | -
F16ALDOLASE-RXN: Fructose-bisphosphate aldolase class II | β-D-fructose 1,6-bisphosphate ⇌ glycerone phosphate + D-glyceraldehyde 3-phosphate | cytosol | - | (c3503) or (c4284) or (c2623) or (c4483) or (c2177) | -
TRIOSEPISOMERIZATION-RXN: Triosephosphate isomerase | D-glyceraldehyde 3-phosphate ⇌ glycerone phosphate | cytosol | - | c4871 | -
F16BDEPHOS-RXN: Fructose-1,6-bisphosphatase | β-D-fructose 1,6-bisphosphate + H2O → phosphate + β-D-fructofuranose 6-phosphate | cytosol | - | (c5329) or (c4877) or (c0843) | -
PGLUCISOM-RXN: Glucose-6-phosphate isomerase | D-glucopyranose 6-phosphate ⇌ β-D-fructofuranose 6-phosphate | cytosol | - | c4991 | -
MALATE-DEH-RXN: NAD-dependent malic enzyme | (S)-malate + NAD+ ⇌ oxaloacetate + NADH + H+ | cytosol | - | (c2751) or (c0885) or (c4396) or (c1912) or (c3991) | -
PEPCARBOXYKIN-RXN: Phosphoenolpyruvate carboxykinase (ATP) | oxaloacetate + ATP → ADP + CO2 + phosphoenolpyruvate | cytosol | - | c4176 | -
MALIC-NADP-RXN: NADP-dependent malic enzyme | (S)-malate + NADP+ → pyruvate + CO2 + NADPH | cytosol | - | c2988 | -

Genes: c1912, c1971, c3344, c4920, c4438, c0831, c5482, c3503, c4284, c2623, c4483, c2177, c5329, c4877, c0843, c1843, c2184, c2751, c0885, c4396, c3991, c2988, c4176, c2098, c4991, c3504, c4871